EMBL GEMs Xanthomonas massiliensis SN8: Anaplerotic Reactions
Organism: Xanthomonas massiliensis SN8
6 reactions and 6 genes.
The model file names no subsystems; reactions are grouped by the subsystem or pathway that their identifiers have in BiGG, VMH, KEGG or MetaCyc, so a group may be only a fragment of its pathway.

1. Isocitrate lyase (ICL), EC 4.1.3.1
   Isocitrate → Glyoxylate + Succinate  (cytosol)
   Genes: WP_066093012.1

2. Malate synthase (MALS), EC 2.3.3.9
   Acetyl-CoA + Glyoxylate + H2O → Coenzyme A + H+ + L-Malate  (cytosol)
   Genes: WP_066093009.1

3. Malic enzyme (NADP) (ME2), EC 1.1.1.40
   L-Malate + Nicotinamide adenine dinucleotide phosphate → CO2 + Nicotinamide adenine dinucleotide phosphate - reduced + Pyruvate  (cytosol)
   Genes: WP_066094023.1

4. Inorganic diphosphatase (PPA), EC 3.6.1.1
   H2O + Diphosphate → H+ + 2 Phosphate  (cytosol)
   Genes: WP_066094079.1 or WP_066095634.1

5. Inorganic triphosphatase (PPA2), EC 3.6.1.25
   H2O + Inorganic triphosphate → H+ + Phosphate + Diphosphate  (cytosol)
   Genes: WP_066095634.1

6. Phosphoenolpyruvate carboxylase (PPC), EC 4.1.1.31
   CO2 + H2O + Phosphoenolpyruvate → H+ + Oxaloacetate + Phosphate  (cytosol)
   Genes: WP_066097937.1